BmicrotiRI (maureencarey/paradigm): tRNA charging
Organism: an organism or community that the file does not name
20 reactions and 34 genes.
The model file names no subsystems; reactions are grouped by the subsystem or pathway that their identifiers have in BiGG, VMH, KEGG or MetaCyc, so a group may be only a fragment of its pathway.

1. Alanyl-tRNA synthetase, EC 6.1.1.7
   L-Alanine + ATP + TRNA(Ala) -> L-Alanyl-tRNA(Ala) + AMP + Diphosphate  (cytosol)
   Genes: BMR1_02g03431-t32_1-p1

2. Arginyl-tRNA synthetase, EC 6.1.1.19
   L-Arginine + ATP + TRNA(Arg) -> AMP + L-Arginyl-tRNA(Arg) + Diphosphate  (cytosol)
   Genes: BMR1_01G00100-t32_1-p1 or BMR1_03g02600-t32_1-p1

3. Aspartyl-tRNA synthetase, EC 6.1.1.23, 6.1.1.12
   L-Aspartate + ATP + TRNA(Asp) -> AMP + L-Aspartyl-tRNA(Asp) + Diphosphate  (cytosol)
   Genes: BMR1_01G01960-t32_1-p1

4. Lysyl-tRNA synthetase, EC 6.1.1.6
   ATP + L-Lysine + TRNA(Lys) -> AMP + L-Lysine-tRNA (Lys) + Diphosphate  (cytosol)
   Genes: BMR1_02g02910-t32_1-p1 or BmR1_04g05175-t32_1-p1

5. Valyl-tRNA synthetase, EC 6.1.1.9
   ATP + TRNA(Val) + L-Valine -> AMP + Diphosphate + L-Valyl-tRNA(Val)  (cytosol)
   Genes: BMR1_02g02000-t32_1-p1 or BMR1_03g02970-t32_1-p1 or BmR1_04g06980-t32_1-p1

6. Phenylalanyl-tRNA synthetase, EC 6.1.1.20
   ATP + L-Phenylalanine + TRNA(Phe) -> AMP + L-Phenylalanyl-tRNA(Phe) + Diphosphate  (cytosol)
   Genes: (BmR1_04g06320-t32_1-p1 and BmR1_04g07015-t32_1-p1) or BMR1_01G03470-t32_1-p1 or BmR1_04g06320-t32_1-p1 or BmR1_04g07015-t32_1-p1

7. Seryl-tRNA synthetase (selenocystein), EC 6.1.1.11
   ATP + L-Serine + TRNA(SeCys) -> AMP + Diphosphate + L-Seryl-tRNA(Sec)  (cytosol)
   Genes: BMR1_02g00305-t32_1-p1 or BmR1_04g07585-t32_1-p1

8. Cysteinyl-tRNA synthetase, EC 6.1.1.15, 6.1.1.16
   ATP + L-Cysteine + TRNA(Cys) -> AMP + L-Cysteinyl-tRNA(Cys) + Diphosphate  (cytosol)
   Genes: BMR1_02g02315-t32_1-p1

9. Leucyl-tRNA synthetase, EC 6.1.1.4
   ATP + L-Leucine + TRNA(Leu) -> AMP + L-Leucyl-tRNA(Leu) + Diphosphate  (cytosol)
   Genes: BMR1_01G01655-t32_1-p1 or BMR1_02g02000-t32_1-p1 or BmR1_04g06445-t32_1-p1

10. Methionyl-tRNA synthetase, EC 6.1.1.10
   ATP + L-Methionine + TRNA(Met) -> AMP + L-Methionyl-tRNA (Met) + Diphosphate  (cytosol)
   Genes: BMR1_01G02705-t32_1-p1 or BMR1_02g02000-t32_1-p1

11. Threonyl-tRNA synthetase, EC 6.1.1.3
   ATP + L-Threonine + TRNA(Thr) -> AMP + Diphosphate + L-Threonyl-tRNA(Thr)  (cytosol)
   Genes: BMR1_03g00701-t32_1-p1

12. Tryptophanyl-tRNA synthetase, EC 6.1.1.2
   ATP + TRNA(Trp) + L-Tryptophan -> AMP + Diphosphate + L-Tryptophanyl-tRNA(Trp)  (cytosol)
   Genes: BMR1_03g00550-t32_1-p1 or BmR1_04g06830-t32_1-p1

13. Asparaginyl-tRNA synthetase, EC 6.1.1.22
   L-Asparagine + ATP + TRNA Asn C10H17O10PR2 -> AMP + L-Asparaginyl-tRNA(Asn) + Diphosphate  (cytosol)
   Genes: BMR1_01G01960-t32_1-p1 or BMR1_03g03915-t32_1-p1 or BmR1_04g08100-t32_1-p1

14. Glutaminyl-tRNA synthetase, EC 6.1.1.18
   ATP + L-Glutamine + TRNA(Gln) -> AMP + L-Glutaminyl-tRNA(Gln) + Diphosphate  (cytosol)
   Genes: BMR1_01G01585-t32_1-p1 or BMR1_03g03040-t32_1-p1 or BmR1_04g04960-t32_1-p1

15. Glycyl-tRNA synthetase, EC 6.1.1.14
   ATP + Glycine + TRNA(Gly) -> AMP + Glycyl-tRNA(Gly) + Diphosphate  (cytosol)
   Genes: BMR1_03g00240-t32_1-p1

16. Histidyl-tRNA synthetase, EC 6.1.1.21
   ATP + L-Histidine + TRNA(His) -> AMP + L-Histidyl-tRNA(His) + Diphosphate  (cytosol)
   Genes: BMR1_02g00195-t32_1-p1 or BMR1_02g03335-t32_1-p1

17. Isoleucyl-tRNA synthetase, EC 6.1.1.5
   ATP + L-Isoleucine + TRNA(Ile) -> AMP + L-Isoleucyl-tRNA(Ile) + Diphosphate  (cytosol)
   Genes: BMR1_03g03005-t32_1-p1 or BMR1_03g04347-t32_1-p1

18. Prolyl-tRNA synthetase, EC 6.1.1.15
   ATP + L-Proline + TRNA(Pro) -> AMP + Diphosphate + L-Prolyl-tRNA(Pro)  (cytosol)
   Genes: BMR1_02g00330-t32_1-p1

19. Seryl-tRNA synthetase, EC 6.1.1.11
   ATP + L-Serine + TRNA(Ser) -> AMP + Diphosphate + L-Seryl-tRNA(Ser)  (cytosol)
   Genes: BMR1_02g00305-t32_1-p1 or BmR1_04g07585-t32_1-p1

20. Tyrosyl-tRNA synthetase, EC 6.1.1.1
   ATP + TRNA(Tyr) + L-Tyrosine -> AMP + Diphosphate + L-Tyrosyl-tRNA(Tyr)  (cytosol)
   Genes: BMR1_01G00295-t32_1-p1 or BMR1_03g03670-t32_1-p1

Genes: BMR1_02g03431-t32_1-p1, BMR1_01G00100-t32_1-p1, BMR1_03g02600-t32_1-p1, BMR1_01G01960-t32_1-p1, BMR1_02g02910-t32_1-p1, BmR1_04g05175-t32_1-p1, BMR1_02g02000-t32_1-p1, BMR1_03g02970-t32_1-p1, BmR1_04g06980-t32_1-p1, BmR1_04g06320-t32_1-p1, BmR1_04g07015-t32_1-p1, BMR1_01G03470-t32_1-p1, BMR1_02g00305-t32_1-p1, BmR1_04g07585-t32_1-p1, BMR1_02g02315-t32_1-p1, BMR1_01G01655-t32_1-p1, BmR1_04g06445-t32_1-p1, BMR1_01G02705-t32_1-p1, BMR1_03g00701-t32_1-p1, BMR1_03g00550-t32_1-p1, BmR1_04g06830-t32_1-p1, BMR1_03g03915-t32_1-p1, BmR1_04g08100-t32_1-p1, BMR1_01G01585-t32_1-p1, BMR1_03g03040-t32_1-p1, BmR1_04g04960-t32_1-p1, BMR1_03g00240-t32_1-p1, BMR1_02g00195-t32_1-p1, BMR1_02g03335-t32_1-p1, BMR1_03g03005-t32_1-p1, BMR1_03g04347-t32_1-p1, BMR1_02g00330-t32_1-p1, BMR1_01G00295-t32_1-p1, BMR1_03g03670-t32_1-p1